Path2Models BMID000000140247: Aminobenzoate degradation
Organism: Pseudomonas aeruginosa (strain UCBPP-PA14)
17 reactions and 32 genes.
The model assigns no subsystems; reactions are grouped by the KEGG pathway of their KEGG reaction, so a group may be only a fragment of its pathway. Arrows are two-way because the pipeline did not curate directions.

- H2O + crotonoyl-CoA(4-) <=> (S)-3-hydroxybutanoyl-CoA(4-) in the intracellular. (S)-3-Hydroxybutanoyl-CoA hydro-lyase (EC 4.2.1.-, 4.2.1.116, 4.2.1.17, 4.2.1.55), encoded by PA14_19740 or PA14_25080 or PA14_40980 or PA14_41950 or PA14_42080 or MetaCyc_GI5K_2158_MONOMER or MetaCyc_GI5K_2293_MONOMER or MetaCyc_GI5K_4139_MONOMER or MetaCyc_GI5K_4437_MONOMER or MetaCyc_GI5K_4577_MONOMER or MetaCyc_GI5K_5369_MONOMER.
- H2O + 4-nitrophenyl phosphate <=> H(+) + 4-nitrophenolate + phosphate in the intracellular. 4-Nitrophenyl phosphate phosphohydrolase (EC 3.1.3.1, 3.1.3.2, 3.1.3.41), encoded by PA14_13330 or PA14_21410.
- boric acid + phenol <=> phenylboronic acid + dioxygen in the intracellular. R07697 (EC 1.14.-.-), encoded by PA14_20970.
- 3 H(+) + 2-hydroxy-4-nitrophenolate + dioxygen <=> nitrite + H2O + benzene-1,2,4-triol in the intracellular. R05265 (EC 1.14.-.-), encoded by PA14_20970.
- H(+) + dioxygen + nitrobenzene <=> nitrite + catechol in the intracellular. nitrobenzene 1,2-dioxygenase (EC 1.14.-.-), encoded by PA14_20970.
- 3 H(+) + NADH(2-) + anthranilate + dioxygen <=> CO(2) + NH4(+) + catechol + NAD(+) in the intracellular. Anthranilate,NADH:oxygen oxidoreductase (1,2-hydroxylating, deaminating, decarboxylating) (EC 1.14.12.1), encoded by PA14_32140 or PA14_32150 or PA14_32160.
- 3 H(+) + anthranilate + dioxygen + NADPH <=> CO(2) + NH4(+) + catechol + NADP(+) in the intracellular. Anthranilate,NADPH:oxygen oxidoreductase (1,2-hydroxylating, deaminating, decarboxylating) (EC 1.14.12.1), encoded by PA14_32140 or PA14_32150 or PA14_32160 or MetaCyc_GI5K_2610_MONOMER or MetaCyc_GI5K_2611_MONOMER.
- dioxygen + aniline <=> NH4(+) + catechol in the intracellular. aniline dioxygenase (EC 1.14.-.-), encoded by PA14_20970.
- H2O + benzamide <=> NH4(+) + benzoate in the intracellular. Acylamide aminohydrolase (EC 3.5.1.13, 3.5.1.4, 3.5.5.1), encoded by PA14_10040 or PA14_20560 or PA14_55200 or PA14_56450.
- H2O + Benzoyl phosphate <=> 2 H(+) + benzoate + phosphate in the intracellular. Benzoyl phosphate phosphohydrolase (EC 3.6.1.7), encoded by PA14_51920.
- H(+) + phenylglyoxylate <=> CO(2) + benzaldehyde in the intracellular. benzoylformate carboxy-lyase (benzaldehyde-forming) (EC 4.1.1.7), encoded by PA14_64770 or MetaCyc_GI5K_5288_MONOMER.
- H(+) + 4-hydroxyphenylglyoxylate <=> CO(2) + 4-hydroxybenzaldehyde in the intracellular. 4-Hydroxybenzoylformate carboxy-lyase (EC 4.1.1.7), encoded by PA14_64770 or MetaCyc_GI5K_5288_MONOMER.
- H2O + 3,4-dihydroxybenzoate + formaldehyde + NAD(+) <=> H(+) + NADH(2-) + dioxygen + vanillate in the intracellular. vanillate:oxygen oxidoreductase (demethylating) (EC 1.14.13.82), encoded by PA14_10960 or PA14_64800 or PA14_64810 or MetaCyc_GI5K_5292_MONOMER.
- H2O + vanillin + NAD(+) <=> 2 H(+) + NADH(2-) + vanillate in the intracellular. vanillin:NAD oxidoreductase (EC 1.2.1.67), encoded by MetaCyc_GI5K_5286_MONOMER.
- H(+) + cob(I)alamin + vanillate <=> 3,4-dihydroxybenzoate + Methylcobalamin in the intracellular. R07668 (EC 2.1.1.-), encoded by PA14_10960 or PA14_64800 or PA14_64810.
- 3,4-dihydroxybenzoate + 5-methyltetrahydrofolate(2-) <=> (6S)-5,6,7,8-tetrahydrofolate + vanillate in the intracellular. RXN-2.c (EC 2.1.1.-), encoded by PA14_10960 or PA14_64800 or PA14_64810 or MetaCyc_GI5K_5292_MONOMER.
- diphosphate(3-) + AMP + 4-hydroxybenzoyl-CoA(4-) <=> CoA + 4-hydroxybenzoate + ATP in the intracellular. 4-Hydroxybenzoate:CoA ligase (AMP-forming) (EC 6.2.1.27), encoded by PA14_51770.